One subsystem of Chlamydophila_pneumoniae_AR39_SEED_model (yw595/SEED), a genome-scale metabolic model of Chlamydia pneumoniae AR39: 4 reactions and 6 genes.
The model file names no subsystems; reactions are grouped by the subsystem or pathway that their identifiers have in BiGG, VMH, KEGG or MetaCyc, so a group may be only a fragment of its pathway.

reaction | equation | compartment | EC | gene rule | PMID
6-Carboxyhexanoyl-CoA:L-alanine C-carboxyhexanoyltransferase | L-Alanine + H+ + Pimeloyl-CoA -> CoA + CO2 + 8-Amino-7-oxononanoate | cytosol | 2.3.1.47 | (peg.780) or (peg.904) | -
S-Adenosyl-L-methionine:8-amino-7-oxononanoate aminotransferase | S-Adenosyl-L-methionine + 8-Amino-7-oxononanoate <-> 7-8-Diaminononanoate + S-Adenosyl-4-methylthio-2-oxobutanoate | cytosol | 2.6.1.62 | peg.782 | -
7,8-Diaminononanoate:carbon-dioxide cyclo-ligase | ATP + CO2 + 7-8-Diaminononanoate -> ADP + Phosphate + 3 H+ + Dethiobiotin | cytosol | 6.3.3.3 | peg.781 | -
Biotin:CoA ligase (AMP-forming) | PPi + Biotinyl-5-AMP -> ATP + H+ + BIOT | cytosol | 6.2.1.11 | (peg.619) or (peg.967) | -

Genes: peg.782, peg.780, peg.904, peg.781, peg.619, peg.967

Subsystem: Biotin biosynthesis